PHOSPHATIDYLINOSITOL PHOSPHATE METABOLISM in an organism or community that the file does not name
Subsystem of AUG15_reduced_model_CF_ZeLa_P2_Bio148 (LewisLabUCSD/iCHO3K), a genome-scale metabolic model of an organism or community that the file does not name. It holds 23 reactions and 25 genes.

1. H2 phosphoethanolaminyl transferase, endoplasmic reticulum (H2ETer)
   phosphatidylethanolamine + mannosyl-glucosaminyl-acylphosphatidylinositiol (h2) => Diacylglycerol + phosphoethanolaminyl-mannosyl-glucosylaminyl-acylphosphatidylinositol (h5)  (endoplasmic reticulum)
   Genes: Pign

2. H4 phosphoethanolaminyl transferase, endoplasmic reticulum (H4ET3er)
   phosphatidylethanolamine + trimannosyl-glucosaminyl-acylphosphatidylinositol (h4) => Diacylglycerol + phosphoethanolaminyl-trimannosyl-glucosaminyl-acylphosphatidylinositol (h6)  (endoplasmic reticulum)
   Genes: Pigo and Pigf

3. H6' phosphoethanolaminyl transferase, endoplasmic reticulum (H6_ET2er)
   phosphatidylethanolamine + phosphoethanolaminyl-trimannosyl-glucosaminyl-acylphosphatidylinositol (h6) => Diacylglycerol + (phosphoethanolaminyl-mannosyl),(phosphoethanolaminyl)-dimannosyl-glucosaminyl-acylphosphatidylinositol (h7)  (endoplasmic reticulum)
   Genes: Pigf

4. H7' phosphoethanolaminyl transferase, endoplasmic reticulum (H7_ETer)
   phosphatidylethanolamine + (phosphoethanolaminyl-mannosyl),(phosphoethanolaminyl)-dimannosyl-glucosaminyl-acylphosphatidylinositol (h7) => Diacylglycerol + {[pe-man-],[pe-]man},{pe-}man-glcn-acylpi  (endoplasmic reticulum)
   Genes: Pign

5. H8 transamidase, endoplasmic reticulum (H8TAer)
   {[pe-man-],[pe-]man},{pe-}man-glcn-acylpi + glycophosphatidylinositol (gpi)-anchored protein precursor => {[(prot-pe-man),(pe)-man],[pe]}-man-glcn-acylpi + glycophosphatidylinositol (gpi) signal sequence (c-terminal peptide)  (endoplasmic reticulum)
   Genes: Pigu and Gpaa1 and Pigk and Pigs and Pigt

6. glycophosphatidylinositol (GPI) deacylase, endoplasmic reticulum (GPIDAer)
   h2o + {[(prot-pe-man),(pe)-man],[pe]}-man-glcn-acylpi => proton + hexadecanoate (n-c16:0) + deacylated-glycophosphatidylinositol (gpi)-anchored protein  (endoplasmic reticulum)
   Genes: Pgap1

7. H6 phosphoethanolaminyl transferase, endoplasmic reticulum (H6ET3er)
   phosphatidylethanolamine + (dimannosyl),(phosphoethanolaminyl)-mannosyl-glucosylaminyl-acylphosphatidylinositol (h6) => Diacylglycerol + (phosphoethanolaminyl-dimannosyl),(phosphoethanolaminyl)-mannosyl-glucosaminyl-acylphosphatidylinositol (h7)  (endoplasmic reticulum)
   Genes: Pigo and Pigf

8. H7' transamidase, endoplasmic reticulum (H7_TAer)
   (phosphoethanolaminyl-dimannosyl),(phosphoethanolaminyl)-mannosyl-glucosaminyl-acylphosphatidylinositol (h7) + glycophosphatidylinositol (gpi)-anchored protein precursor => (phosphoethanolaminyl-dimannosyl),(phosphoethanolaminyl)-mannosyl-glucosaminyl-acylphosphatidylinositol + glycophosphatidylinositol (gpi) signal sequence (c-terminal peptide)  (endoplasmic reticulum)
   Genes: Pigu and Gpaa1 and Pigk and Pigs and Pigt

9. glycophosphatidylinositol (GPI) deacylase, endoplasmic reticulum (GPIDA2er)
   h2o + (phosphoethanolaminyl-dimannosyl),(phosphoethanolaminyl)-mannosyl-glucosaminyl-acylphosphatidylinositol => proton + hexadecanoate (n-c16:0) + deacylated-(phosphoethanolaminyl-dimannosyl),(phosphoethanolaminyl)-mannosyl-glucosaminyl-acylphosphatidylinositol  (endoplasmic reticulum)
   Genes: Pgap1

10. H7 phosphoethanolaminyl transferase, endoplasmic reticulum (H7ET2er)
   phosphatidylethanolamine + (phosphoethanolaminyl-dimannosyl),(phosphoethanolaminyl)-mannosyl-glucosaminyl-acylphosphatidylinositol (h7) => Diacylglycerol + {[pe-man-],[pe-]man},{pe-}man-glcn-acylpi  (endoplasmic reticulum)
   Genes: Pigf and Pigg

11. phosphatidylinositol-3,5-bisphosphate 3-phosphatase (PI35P3P)
   h2o + 1-phosphatidyl-1d-myo-inositol 3,5-bisphosphate(5-) => phosphate + 1-phosphatidyl-1d-myo-inositol 5-phosphate(3-)  (cytosol)
   Genes: Mtmr3

12. phosphatidylinositol-3-phosphate 3-phosphatase (PI3PP)
   h2o + 1-phosphatidyl-1d-myo-inositol 3-phosphate(3-) => phosphate + 1-phosphatidyl-1d-myo-inositol(1-)  (cytosol)
   Genes: Mtmr3

13. RE2973 (RE2973N)
   atp c10h12n5o13p3 + 1-phosphatidyl-1d-myo-inositol 5-phosphate(3-) <=> proton + adp c10h12n5o10p2 + 1-phosphatidyl-1d-myo-inositol 3,5-bisphosphate(5-)  (nucleus)
   Genes: Pik3c2a or Pik3c2b or Pik3c2g

14. RE2974 (RE2974N), EC 2.7.1.150
   atp c10h12n5o13p3 + 1-phosphatidyl-1d-myo-inositol 3-phosphate(3-) <=> proton + adp c10h12n5o10p2 + 1-phosphatidyl-1d-myo-inositol 3,5-bisphosphate(5-)  (nucleus)

15. 1-Phosphatidylinositol-4-Phosphate 5-Kinase (RE1441G), EC 2.7.1.150
   atp c10h12n5o13p3 + 1-phosphatidyl-1d-myo-inositol(1-) => proton + adp c10h12n5o10p2 + 1-phosphatidyl-1d-myo-inositol 5-phosphate(3-)  (Golgi apparatus)
   Genes: LOC100750926 or Pip5k1a or Pip5kl1 or Pip5k1c

16. RE2972 (RE2972G), EC 2.7.1.149
   atp c10h12n5o13p3 + 1-phosphatidyl-1d-myo-inositol 5-phosphate(3-) <=> proton + phosphatidylinositol 4,5-bisphosphate + adp c10h12n5o10p2  (Golgi apparatus)
   Genes: Pi4ka or Pi4kb

17. RE1441 (RE1441R), EC 2.7.1.150
   atp c10h12n5o13p3 + 1-phosphatidyl-1d-myo-inositol(1-) => proton + adp c10h12n5o10p2 + 1-phosphatidyl-1d-myo-inositol 5-phosphate(3-)  (endoplasmic reticulum)
   Genes: Pip4k2a or Pip4k2b or Pip4k2c

18. RE1448 (RE1448R)
   h2o + 1-phosphatidyl-1d-myo-inositol 5-phosphate(3-) => phosphate + 1-phosphatidyl-1d-myo-inositol(1-)  (endoplasmic reticulum)
   Genes: LOC100753123

19. RE2972 (RE2972R), EC 2.7.1.149
   atp c10h12n5o13p3 + 1-phosphatidyl-1d-myo-inositol 5-phosphate(3-) <=> proton + adp c10h12n5o10p2 + phosphatidylinositol 4,5-bisphosphate  (endoplasmic reticulum)
   Genes: Pip4k2a or Pip4k2b or Pip4k2c

20. RE1447 (RE1447M), EC 3.1.3.66, 3.1.3.78
   h2o + phosphatidylinositol 4,5-bisphosphate <=> phosphate + 1-phosphatidyl-1d-myo-inositol 5-phosphate(3-)  (mitochondrion)
   Genes: Oxsm

21. RE2972 (RE2972M), EC 2.7.1.149
   atp c10h12n5o13p3 + 1-phosphatidyl-1d-myo-inositol 5-phosphate(3-) => proton + adp c10h12n5o10p2 + phosphatidylinositol 4,5-bisphosphate  (mitochondrion)
   Genes: Pi4ka or Pi4kb

22. RE1957 (RE1957R)
   atp c10h12n5o13p3 + 1-phosphatidyl-1d-myo-inositol 3,5-bisphosphate(5-) => proton + adp c10h12n5o10p2 + 1-phosphatidyl-1d-myo-inositol 3,4,5-trisphosphate(7-)  (endoplasmic reticulum)
   Genes: Pip4k2a or Pip4k2b or Pip4k2c

23. RE3268 (RE3268R)
   h2o + 1-phosphatidyl-1d-myo-inositol 3,4,5-trisphosphate(7-) <=> phosphate + 1-phosphatidyl-1d-myo-inositol 3,5-bisphosphate(5-)  (endoplasmic reticulum)
   Genes: LOC100753123

Genes: Pgap1, Pign, Pigo, Pigf, Pigu, Gpaa1, Pigk, Pigs, Pigt, Pigg, Mtmr3, Pip4k2a, Pip4k2b, Pip4k2c, Oxsm, LOC100753123, Pi4ka, Pi4kb, Pik3c2a, Pik3c2b, Pik3c2g, LOC100750926, Pip5k1a, Pip5kl1, Pip5k1c